A KEGG organism pathway
Organism: Staphylococcus aureus subsp. aureus JH9 (MRSA/VISA) (Prokaryotes > Bacteria > Bacilli > Staphylococcus)
Derived from the reference map by orthology, which does not show that the pathway is active here.

Reactions:
L-Tyrosine <=> 3-(4-Hydroxyphenyl)pyruvate. L-Tyrosine + 2-Oxoglutarate <=> 3-(4-Hydroxyphenyl)pyruvate + L-Glutamate (R00734, EC 2.6.1.9). Catalysed by histidinol-phosphate aminotransferase: SaurJH9_0747, SaurJH9_2701.
Prephenate => 3-(4-Hydroxyphenyl)pyruvate. Prephenate + NAD+ <=> 3-(4-Hydroxyphenyl)pyruvate + CO2 + NADH + H+ (R01728, EC 1.3.1.12). Catalysed by prephenate dehydrogenase: SaurJH9_1426.

Name of this pathway: Novobiocin biosynthesis - Staphylococcus aureus subsp. aureus JH9 (MRSA/VISA)
KEGG pathway saj00401
Class: Metabolism > Biosynthesis of other secondary metabolites
